702439.159 (emmamglass/PATHGENN): Amino sugar and nucleotide sugar metabolism
Organism: Prevotella nigrescens F0103
9 reactions and 11 genes.
The model file names no subsystems; reactions are grouped by the subsystem or pathway that their identifiers have in BiGG, VMH, KEGG or MetaCyc, so a group may be only a fragment of its pathway.
Identifiers like pit:PIN17_A1844 are KEGG genes, often of other species, which seem to stand in for this genome's matching genes.

- UDP-N-acetylglucosamine ⇌ UDP-N-acetyl-D-mannosamine in the cytosol. UDP-N-acetyl-D-glucosamine 2-epimerase (EC 5.1.3.14), encoded by pit:PIN17_A1844.
- UDP-N-acetylglucosamine → UDP-2-acetamido-2,6-dideoxy-beta-L-arabino-4-hexulose + H2O in the cytosol. Udp-N-Acetylglucosamine Hydro-Lyase (Inverting; Udp-2-Acetamido-2,6-Dideoxy-Beta-L-Arabino-Hexos-4-Ulose-Forming) (EC 4.2.1.115), encoded by pyg:AWM70_14020 or dal:Dalk_0626.
- UDP-2-acetamido-4-amino-2,4,6-trideoxy-beta-L-altrose + 2-Oxoglutarate ⇌ L-Glutamate + UDP-2-acetamido-2,6-dideoxy-beta-L-arabino-4-hexulose in the cytosol. Udp-4-Amino-4,6-Dideoxy-N-Acetyl-Beta-L-Altrosamine:2-Oxoglutarate Aminotransferase (EC 2.6.1.92), encoded by clt:CM240_1652.
- GLUM + ATP ⇌ ADP + H+ + D-Glucosamine phosphate in the cytosol. Atp:D-Glucosamine 6-Phosphotransferase (EC 2.7.1.1, 2.7.1.8), encoded by pit:PIN17_A1814.
- Chitobiose + H2O ⇌ 2 N-Acetyl-beta-D-glucosamine in the cytosol. chitobiose N-acetylglucosaminohydrolase (EC 3.2.1.52), encoded by pfus:ADJ77_04110 or pth:PTH_2281 or gdj:Gdia_1396.
- UDP-MurNAc + NADP ⇌ UDP-N-acetylglucosamine enolpyruvate + NADPH + H+ in the cytosol. UDP-N-acetylmuramate:NADP+ oxidoreductase (EC 1.1.1.158, 1.3.1.98), encoded by pit:PIN17_0323.
- UDP-MurNAc + NAD ⇌ NADH + H+ + UDP-N-acetylglucosamine enolpyruvate in the cytosol. UDP-N-acetylmuramate:NADP+ oxidoreductase (EC 1.1.1.158, 1.3.1.98), encoded by pit:PIN17_0323.
- UDP-N-acetylglucosamine + Phosphoenolpyruvate → UDP-N-acetylglucosamine enolpyruvate + Phosphate in the cytosol. Phosphoenolpyruvate:Udp-N-Acetyl-D-Glucosamine 1-Carboxyvinyl-Transferase (EC 2.5.1.7), encoded by pit:PIN17_A0146.
- UDP-L-Ara4FN + H+ + Undecaprenylphosphate ⇌ Undecaprenyl phosphate alpha-L-Ara4FN + UDP in the cytosol. Udp-4-Deoxy-4-Formamido-L-Arabinose:Undecaprenyl-Phosphate 4-Deoxy-4-Formamido-L-Arabinosyltransferase (EC 2.4.2.-, 2.7.8.30), encoded by dao:Desac_2864.